Amino sugar and nucleotide sugar metabolism in Acidithiobacillus caldus (strain SM-1)
Subsystem of Path2Models BMID000000141168, a genome-scale metabolic model of Acidithiobacillus caldus (strain SM-1). It holds 29 reactions and 37 genes.
The model assigns no subsystems; reactions are grouped by the KEGG pathway of their KEGG reaction, so a group may be only a fragment of its pathway. Arrows are two-way because the pipeline did not curate directions.

1. GDP-mannose 4,6-hydro-lyase (GDP-4-dehydro-6-deoxy-D-mannose-forming), EC 4.2.1.47
   H2O + GDP-4-dehydro-6-deoxy-alpha-D-mannose(2-) <=> GDP-alpha-D-mannose  (intracellular)
   Genes: gmd or MetaCyc_GJBS_208_MONOMER
   KEGG R00888

2. GTP:alpha-D-mannose-1-phosphate guanylyltransferase, EC 2.7.7.13
   H(+) + GTP + alpha-D-mannose 1-phosphate(2-) <=> diphosphate(3-) + GDP-alpha-D-mannose  (intracellular)
   Genes: ATC_RS01010 or MetaCyc_GJBS_207_MONOMER
   KEGG R00885

3. GDP:D-mannose-1-phosphate guanylyltransferase, EC 2.7.7.22
   H(+) + GDP-alpha-D-mannose + phosphate <=> H(+) + GDP(2-) + alpha-D-mannose 1-phosphate(2-)  (intracellular)
   Genes: ATC_RS01010 or MetaCyc_GJBS_207_MONOMER
   KEGG R00883

4. D-mannose 6-phosphate 1,6-phosphomutase, EC 5.4.2.8
   alpha-D-mannose 1-phosphate(2-) <=> D-mannopyranose 6-phosphate(2-)  (intracellular)
   Genes: ATC_RS04410 or MetaCyc_GJBS_903_MONOMER
   KEGG R01818

5. D-mannose-6-phosphate aldose-ketose-isomerase, EC 5.3.1.8
   beta-D-fructofuranose 6-phosphate(2-) <=> D-mannopyranose 6-phosphate(2-)  (intracellular)
   Genes: ATC_RS01010 or MetaCyc_GJBS_207_MONOMER
   KEGG R00772, R01819

6. GDP-D-mannose:NAD+ 6-oxidoreductase, EC 1.1.1.132
   H2O + 2 NAD(+) + GDP-alpha-D-mannose <=> 3 H(+) + 2 NADH(2-) + GDP-D-mannuronate  (intracellular)
   Genes: MetaCyc_GJBS_790_MONOMER or MetaCyc_GJBS_792_MONOMER
   KEGG R00880

7. UDP-glucose:NAD+ 6-oxidoreductase, EC 1.1.1.22
   H2O + UDP-D-glucose(2-) + 2 NAD(+) <=> 3 H(+) + 2 NADH(2-) + UDP-alpha-D-glucuronate(3-)  (intracellular)
   Genes: ATC_RS11475 or MetaCyc_GJBS_790_MONOMER or MetaCyc_GJBS_792_MONOMER or MetaCyc_GJBS_2330_MONOMER
   KEGG R00286

8. UDP-N-acetylmuramate:NADP+ oxidoreductase, EC 1.1.1.158
   H(+) + NADH(2-) + UDP-N-acetyl-3-O-(1-carboxylatovinyl)-alpha-D-glucosamine <=> UDP-N-acetyl-alpha-D-muramate + NAD(+)  (intracellular)
   Genes: murB
   KEGG R03191

9. R07658, EC 1.1.1.305
   NAD(+) + UDP-alpha-D-glucuronate(3-) <=> NADH(2-) + CO(2) + UDP-beta-L-threo-pentopyranos-4-ulose(2-)  (intracellular)
   KEGG R07658

10. R07659, EC 2.6.1.87
   UDP-4-amino-4-deoxy-beta-L-arabinose + 2-oxoglutarate <=> UDP-beta-L-threo-pentopyranos-4-ulose(2-) + L-glutamate  (intracellular)
   Genes: MetaCyc_GJBS_869_MONOMER
   KEGG R07659

11. L-glutamine:D-fructose-6-phosphate isomerase (deaminating), EC 2.6.1.16
   L-glutamine zwitterion + beta-D-fructofuranose 6-phosphate(2-) <=> 2-ammonio-2-deoxy-D-glucopyranose 6-phosphate(1-) + L-glutamate  (intracellular)
   Genes: glmS or MetaCyc_GJBS_36_MONOMER
   KEGG R00768

12. D-Glucosamine 1-phosphate 1,6-phosphomutase, EC 5.4.2.10, 5.4.2.2
   alpha-D-glucosamine 1-phosphate(1-) <=> 2-ammonio-2-deoxy-D-glucopyranose 6-phosphate(1-)  (intracellular)
   Genes: glmM or MetaCyc_GJBS_2576_MONOMER
   KEGG R02060

13. D-glucosamine-6-phosphate aminohydrolase (ketol isomerizing), EC 3.5.99.6
   H2O + 2-ammonio-2-deoxy-D-glucopyranose 6-phosphate(1-) <=> NH4(+) + beta-D-fructofuranose 6-phosphate(2-)  (intracellular)
   Genes: glmS
   KEGG R00765

14. alpha-D-Glucose 6-phosphate ketol-isomerase, EC 5.3.1.9
   beta-D-fructofuranose 6-phosphate(2-) <=> alpha-D-glucose 6-phosphate(2-)  (intracellular)
   Genes: pgi or MetaCyc_GJBS_453_MONOMER
   KEGG R02740

15. alpha-D-Glucose 1-phosphate 1,6-phosphomutase, EC 5.4.2.10, 5.4.2.2, 5.4.2.5, 5.4.2.6, 5.4.2.8
   alpha-D-glucose 6-phosphate(2-) <=> alpha-D-glucose 1-phosphate(2-)  (intracellular)
   Genes: ATC_RS02780 or MetaCyc_GJBS_571_MONOMER
   KEGG R00959

16. UTP:alpha-D-glucose-1-phosphate uridylyltransferase, EC 2.7.7.9
   H(+) + diphosphate(3-) + UDP-D-glucose(2-) <=> H(+) + UTP (3-) + alpha-D-glucose 1-phosphate(2-)  (intracellular)
   Genes: galU or MetaCyc_GJBS_394_MONOMER
   KEGG R00289

17. ATP:alpha-D-glucose-1-phosphate adenylyltransferase, EC 2.7.7.27
   H(+) + ATP + alpha-D-glucose 1-phosphate(2-) <=> diphosphate(3-) + ADP-D-glucose  (intracellular)
   Genes: glgC or MetaCyc_GJBS_530_MONOMER
   KEGG R00948

18. UTP:N-acetyl-alpha-D-glucosamine-1-phosphate uridylyltransferase, EC 2.7.7.23
   H(+) + diphosphate(3-) + UDP-N-acetyl-alpha-D-glucosamine(2-) <=> H(+) + UTP (3-) + N-acetyl-alpha-D-glucosamine 1-phosphate(2-)  (intracellular)
   Genes: glmU or MetaCyc_GJBS_35_MONOMER
   KEGG R00416

19. Acetyl-CoA:D-glucosamine-1-phosphate N-acetyltransferase, EC 2.3.1.157
   H(+) + CoA + N-acetyl-alpha-D-glucosamine 1-phosphate(2-) <=> acetyl-CoA(4-) + alpha-D-glucosamine 1-phosphate(1-)  (intracellular)
   Genes: glmU or MetaCyc_GJBS_35_MONOMER
   KEGG R05332

20. ATP:alpha-D-glucose 6-phosphotransferase, EC 2.7.1.1, 2.7.1.2
   H(+) + alpha-D-glucose 6-phosphate(2-) + ADP <=> ATP + alpha-D-glucose  (intracellular)
   Genes: ATC_RS02595
   KEGG R01786

21. Polyphosphate:D-glucose 6-phosphotransferase, EC 2.7.1.63
   an oligophosphate + alpha-D-glucose <=> an oligophosphate + alpha-D-glucose 6-phosphate(2-)  (intracellular)
   Genes: ATC_RS02595
   KEGG R02189

22. ATP:D-fructose 6-phosphotransferase, EC 2.7.1.1, 2.7.1.4
   H(+) + ADP + beta-D-fructofuranose 6-phosphate(2-) <=> beta-D-fructofuranose + ATP  (intracellular)
   Genes: ATC_RS08590 or MetaCyc_GJBS_1754_MONOMER
   KEGG R00760, R00867

23. UDP-N-acetylmuramate:NADP+ oxidoreductase, EC 1.1.1.158
   H(+) + UDP-N-acetyl-3-O-(1-carboxylatovinyl)-alpha-D-glucosamine + NADPH <=> NADP(+) + UDP-N-acetyl-alpha-D-muramate  (intracellular)
   Genes: murB or MetaCyc_GJBS_2707_MONOMER
   KEGG R03192

24. UDP-glucuronate 4-epimerase, EC 5.1.3.6
   UDP-alpha-D-galacturonate <=> UDP-alpha-D-glucuronate(3-)  (intracellular)
   Genes: ATC_RS08185
   KEGG R01385

25. UDP-glucose 4-epimerase, EC 5.1.3.2
   UDP-D-glucose(2-) <=> UDP-alpha-D-galactose  (intracellular)
   Genes: ATC_RS00240 or MetaCyc_GJBS_50_MONOMER
   KEGG R00291

26. Phosphoenolpyruvate:UDP-N-acetyl-D-glucosamine 1-carboxyvinyl-transferase, EC 2.5.1.7
   UDP-N-acetyl-alpha-D-glucosamine(2-) + phosphoenolpyruvate <=> UDP-N-acetyl-3-O-(1-carboxylatovinyl)-alpha-D-glucosamine + phosphate  (intracellular)
   Genes: murA or MetaCyc_GJBS_359_MONOMER
   KEGG R00660

27. chitobiose N-acetylglucosaminohydrolase, EC 3.2.1.52
   N,N'-diacetylchitobiose + H2O <=> 2 N-acetyl-D-glucosamine  (intracellular)
   Genes: nagZ or MetaCyc_GJBS_243_MONOMER
   KEGG R00022, R06141

28. R07660, EC 2.1.2.13
   H(+) + UDP-4-deoxy-4-formamido-beta-L-arabinose + (6S)-5,6,7,8-tetrahydrofolate <=> UDP-4-amino-4-deoxy-beta-L-arabinose + 10-formyltetrahydrofolate(2-)  (intracellular)
   KEGG R07660

29. N-acetylmuramate 6-phosphate hydro-lyase (N-acetyl-D-glucosamine 6-phosphate forming), EC 4.2.1.126
   (R)-lactate + N-acetyl-D-glucosamine 6-phosphate <=> N-acetyl-beta-muramate 6-phosphate + H2O  (intracellular)
   KEGG R08555

Genes: pgi, MetaCyc_GJBS_453_MONOMER, ATC_RS02780, MetaCyc_GJBS_571_MONOMER, ATC_RS02595, galU, MetaCyc_GJBS_394_MONOMER, ATC_RS11475, MetaCyc_GJBS_790_MONOMER, MetaCyc_GJBS_792_MONOMER, MetaCyc_GJBS_2330_MONOMER, ATC_RS08590, MetaCyc_GJBS_1754_MONOMER, ATC_RS01010, MetaCyc_GJBS_207_MONOMER, ATC_RS04410, MetaCyc_GJBS_903_MONOMER, gmd, MetaCyc_GJBS_208_MONOMER, ATC_RS00240, MetaCyc_GJBS_50_MONOMER, glmS, MetaCyc_GJBS_36_MONOMER, ATC_RS08185, glgC, MetaCyc_GJBS_530_MONOMER, glmU, MetaCyc_GJBS_35_MONOMER, glmM, MetaCyc_GJBS_2576_MONOMER, murA, MetaCyc_GJBS_359_MONOMER, murB, MetaCyc_GJBS_2707_MONOMER, nagZ, MetaCyc_GJBS_243_MONOMER, MetaCyc_GJBS_869_MONOMER